De Novo Triacylglycerol Biosynthesis TG(22:0/14:0/13:0) (SMP0104725, PW105766)

Organism: Rattus norvegicus
Category: Metabolic

Reactions and transport:
1. NADH + Dihydroxyacetone phosphate + Hydrogen Ion => NAD + Glycerol 3-phosphate; catalysed by Glycerol-3-phosphate dehydrogenase [NAD(+)], cytoplasmic (Gpd1l)
2. Docosanoyl-CoA + Glycerol 3-phosphate => Coenzyme A + LPA(22:0/0:0); catalysed by Glycerol-3-phosphate acyltransferase 2, mitochondrial (Gpat2)
3. Transport: LPA(22:0/0:0) [Mitochondrial Outer Membrane] => LPA(22:0/0:0) [Endoplasmic Reticulum Membrane]
4. Tetradecanoyl-CoA + LPA(22:0/0:0) => Coenzyme A + PA(22:0/14:0); catalysed by 1-acylglycerol-3-phosphate O-acyltransferase 1
5. Water + PA(22:0/14:0) => DG(22:0/14:0/0:0) + Phosphate; catalysed by Lipin 2
6. Tridecanoyl-CoA + DG(22:0/14:0/0:0) => Coenzyme A + TG(22:0/14:0/13:0); catalysed by Diacylglycerol O-acyltransferase (Dgat1)

Linked pathways:
Glycolysis via Dihydroxyacetone phosphate

Proteins:
Glycerol-3-phosphate dehydrogenase [NAD(+)] (Gpd1l, D3ZAP9); Glycerol-3-phosphate acyltransferase 2, mitochondrial (Gpat2, D3ZI76); 1-acylglycerol-3-phosphate O-acyltransferase 1; Lipin 2; Diacylglycerol O-acyltransferase 1 (Dgat1, Q9ERM3)

Metabolites:
Coenzyme A; DG(22:0/14:0/0:0); Dihydroxyacetone phosphate; Docosanoyl-CoA; Glycerol 3-phosphate; Hydrogen Ion; LPA(22:0/0:0); NAD; NADH; PA(22:0/14:0); Phosphate; TG(22:0/14:0/13:0); Tetradecanoyl-CoA; Tridecanoyl-CoA; Water

Summary:
A triglyceride (TG, triacylglycerol, TAG, or triacylglyceride) is an ester derived from glycerol and three fatty acids. Triglycerides are the main constituents of body fat in humans and other animals, as well as vegetable fat. They are also present in the blood to enable the bidirectional transference of adipose fat and blood glucose from the liver, and are a major component of human skin oils (Wikipedia). De novo biosynthesis of triglycerides is also known as the phosphatidic acid pathway, and it is mainly associated with the liver and adipose tissue. All membrane-localized enzymes are coloured dark green in the image. First, dihydroxyacetone phosphate (or glycerone phosphate) from glycolysis is used by the cytosolic enzyme glycerol-3-phosphate dehydrogenase [NAD(+)] to synthesize sn-glycerol 3-phosphate. Second, the mitochondrial outer membrane enzyme glycerol-3-phosphate acyltransferase esterifies an acyl-group to the sn-1 position of sn-glycerol 3-phosphate to form 1-acyl-sn-glycerol 3-phosphate (lysophosphatidic acid or LPA). The next three steps are localized to the endoplasmic reticulum membrane. The enzyme 1-acyl-sn-glycerol-3-phosphate acyltransferase converts LPA into phosphatidic acid (1,2-diacyl-sn-glycerol 3-phosphate) by esterifying an acyl-group to the sn-2 position of the glycerol backbone. Next, magnesium-dependent phosphatidate phosphatase catalyzes the conversion of phosphatidic acid into diacylglycerol. Last, the enzyme diacylglycerol O-acyltransferase synthesizes triacylglycerol from diacylglycerol and a fatty acyl-CoA.